C5-branched dibasic acid metabolism in Homo sapiens
Subsystem of MCF7_ecModel (SysBioChalmers/EnzymeConstrained_humanModels), a genome-scale metabolic model of Homo sapiens. It holds 8 reactions and 3 genes.

1. (arm)
   CoA + GTP + itaconate -> pmet_HMR_8662  (mitochondria)
   Genes: SUCLA2 or SUCLG1 or SUCLG2

2. (arm)
   ADP + itaconyl-CoA + Pi -> pmet_HMR_8663  (mitochondria)
   Genes: SUCLA2 or SUCLG1 or SUCLG2

3. (arm)
   ADP + mesaconyl-CoA + Pi -> pmet_HMR_8667  (mitochondria)
   Genes: SUCLA2 or SUCLG1 or SUCLG2

4. (arm)
   CoA + GTP + mesaconate -> pmet_HMR_8668  (mitochondria)
   Genes: SUCLA2 or SUCLG1 or SUCLG2

5. (reversible) (arm)
   GDP + itaconyl-CoA + Pi -> pmet_HMR_8662_REV  (mitochondria)
   Genes: SUCLA2 or SUCLG1 or SUCLG2

6. (reversible) (arm)
   ATP + CoA + itaconate -> pmet_HMR_8663_REV  (mitochondria)
   Genes: SUCLA2 or SUCLG1 or SUCLG2

7. (reversible) (arm)
   ATP + CoA + mesaconate -> pmet_HMR_8667_REV  (mitochondria)
   Genes: SUCLA2 or SUCLG1 or SUCLG2

8. (reversible) (arm)
   GDP + mesaconyl-CoA + Pi -> pmet_HMR_8668_REV  (mitochondria)
   Genes: SUCLA2 or SUCLG1 or SUCLG2